One subsystem of ecoli (jotech/gapseq), a genome-scale metabolic model of an organism or community that the file does not name: 7 reactions and 6 genes.

reaction | equation | compartment | EC | gene rule | PMID
fumarate reductase | Fumarate + Menaquinol 8 -> Succinate + Menaquinone 8 | cytosol | 1.3.5.1 | (NP_415251.1 or NP_417069.1 or NP_418577.1 or NP_418578.1) and NP_418575.1 and NP_418576.1 | -
fumarate reductase complex (i.e. FRD, involved in anaerobic respiration, repressed in aerobic respiration) | Succinate + Ubiquinone-8 -> Fumarate + Ubiquinol-8 | cytosol | 1.3.5.1 | (NP_415251.1 or NP_417069.1 or NP_418577.1 or NP_418578.1) and NP_418575.1 and NP_418576.1 | -
fumarate reductase | Fumarate + 2-Demethylmenaquinol 8 -> Succinate + 2-Demethylmenaquinone 8 | cytosol | 1.3.5.1 | (NP_415251.1 or NP_417069.1 or NP_418577.1 or NP_418578.1) and NP_418575.1 and NP_418576.1 | -
Succinic dehydrogenase | Succinate + Ubiquinone-6 -> Fumarate + Ubiquinol-6 | cytosol | 1.3.5.1 | (NP_415251.1 or NP_417069.1 or NP_418577.1 or NP_418578.1) and NP_418575.1 and NP_418576.1 | -
fumarate reductase | Fumarate + Menaquinol6 -> Succinate + Menaquinone6 | cytosol | 1.3.5.1 | (NP_415251.1 or NP_417069.1 or NP_418577.1 or NP_418578.1) and NP_418575.1 and NP_418576.1 | -
succinate dehydrogenase (menaquinol 7:0 proton) | Fumarate [cytosol] + mql7 [extracellular space] <-> Succinate [cytosol] + Menaquinone 7 [extracellular space] | several | 1.3.5.1 | (NP_415251.1 or NP_417069.1 or NP_418577.1 or NP_418578.1) and NP_418575.1 and NP_418576.1 | -
succinate dehydrogenase (methylmenaquinol 7: 0proton) | Fumarate [cytosol] + methymenaquinol 7 [extracellular space] -> Succinate [cytosol] + methylmenaquinone 7 [extracellular space] | several | 1.3.5.1 | (NP_415251.1 or NP_417069.1 or NP_418577.1 or NP_418578.1) and NP_418575.1 and NP_418576.1 | -

Subsystem: succinate to cytochrome c oxidase via plastocyanin